Path2Models BMID000000141380: Glycerophospholipid metabolism
Organism: Granulicella tundricola MP5ACTX9
17 reactions and 20 genes.
The model assigns no subsystems; reactions are grouped by the KEGG pathway of their KEGG reaction, so a group may be only a fragment of its pathway. Arrows are two-way because the pipeline did not curate directions.

reaction | equation | compartment | EC | gene rule | PMID
CDP-diacylglycerol:L-serine 3-phosphatidyltransferase | H(+) + CMP + 3-sn-phosphatidyl-L-serine ⇌ a CDP-diacylglycerol + L-serine | intracellular | 2.7.8.8 | AciX9_1176 | -
CTP:phosphatidate cytidyltransferase | H(+) + diphosphate(3-) + a CDP-diacylglycerol ⇌ H(+) + a 1,2-diacylglycerol-3-phosphate + CTP(3-) | intracellular | 2.7.7.41 | AciX9_1098 | -
acyl-CoA:1-acyl-sn-glycerol-3-phosphate 2-O-acyltransferase | a 1,2-diacylglycerol-3-phosphate + CoA ⇌ 1-acyl-sn-glycerol 3-phosphate + acyl-CoA | intracellular | 2.3.1.51 | AciX9_1058 or AciX9_2815 or AciX9_3777 | -
acyl-CoA:sn-glycerol-3-phosphate 1-O-acyltransferase | CoA + 1-acyl-sn-glycerol 3-phosphate ⇌ acyl-CoA + sn-glycerol 3-phosphate(2-) | intracellular | 2.3.1.15 | AciX9_1033 or AciX9_3458 | -
Phosphatidylglycerol cholinephosphohydrolase | H2O + sn-glycerol 3-phosphate(2-) ⇌ H(+) + 1,2-diacyl-sn-glycerol + sn-glycerol 3-phosphate(2-) | intracellular | 3.1.4.3 | AciX9_0169 or AciX9_0494 or AciX9_1765 | -
Phosphatidylcholine cholinephosphohydrolase | H(+) + choline phosphate + 1,2-diacyl-sn-glycerol ⇌ a 1,2-diacyl-sn-glycero-3-phosphocholine + H2O | intracellular | 3.1.4.3 | AciX9_0169 or AciX9_0494 or AciX9_1765 | -
Phosphatidylethanolamine ethanolaminephosphohydrolase | H2O + sn-glycero-3-phosphoethanolamine zwitterion ⇌ phosphoethanolamine + 1,2-diacyl-sn-glycerol | intracellular | 3.1.4.3 | AciX9_0169 or AciX9_0494 or AciX9_1765 | -
sn-Glycero-3-phosphoethanolamine glycerophosphohydrolase | H2O + sn-glycero-3-phosphoethanolamine zwitterion ⇌ H(+) + ethanolamine + sn-glycerol 3-phosphate(2-) | intracellular | 3.1.4.2, 3.1.4.46 | AciX9_0044 | -
ethanolamine ammonia-lyase (acetaldehyde-forming) | NH4(+) + acetaldehyde ⇌ ethanolamine | intracellular | 4.3.1.7 | AciX9_3556 or AciX9_3557 | -
L-1-phosphatidylethanolamine:L-serine phosphatidyltransferase | ethanolamine + 3-sn-phosphatidyl-L-serine ⇌ sn-glycero-3-phosphoethanolamine zwitterion + L-serine | intracellular | 2.7.8.29 | AciX9_1175 | -
Phsophatidyl-L-serine carboxy-lyase | H(+) + 3-sn-phosphatidyl-L-serine ⇌ CO(2) + sn-glycero-3-phosphoethanolamine zwitterion | intracellular | 4.1.1.65 | AciX9_1175 | -
sn-Glycerol-3-phosphate:NAD+ 2-oxidoreductase | H(+) + NADH(2-) + glycerone phosphate ⇌ sn-glycerol 3-phosphate(2-) + NAD(+) | intracellular | 1.1.1.261, 1.1.1.8, 1.1.1.94 | AciX9_1032 | -
sn-Glycerol-3-phosphate:NADP+ 2-oxidoreductase | H(+) + NADPH + glycerone phosphate ⇌ NADP(+) + sn-glycerol 3-phosphate(2-) | intracellular | 1.1.1.261, 1.1.1.94 | AciX9_1032 | -
sn-Glycerol-3-phosphate:(acceptor) 2-oxidoreductase | H(+) + sn-glycerol 3-phosphate(2-) + FAD ⇌ H(+) + FADH2 + glycerone phosphate | intracellular | 1.1.5.3, 1.1.99.5 | AciX9_1662 | -
Phosphatidylglycerophosphate phosphohydrolase | H2O + 3-(3-sn-phosphatidyl)-sn-glycerol 1-phosphate ⇌ sn-glycerol 3-phosphate(2-) + phosphate | intracellular | 3.1.3.27 | AciX9_1037 | -
sn-Glycero-3-phosphocholine glycerophosphohydrolase | H2O + L-alpha-glycerophosphocholine ⇌ H(+) + sn-glycerol 3-phosphate(2-) + choline | intracellular | 3.1.4.2, 3.1.4.46 | AciX9_0044 | -
CDP-diacylglycerol:sn-glycerol-3-phosphate 3-phosphatidyltransferase | H(+) + CMP + 3-(3-sn-phosphatidyl)-sn-glycerol 1-phosphate ⇌ a CDP-diacylglycerol + sn-glycerol 3-phosphate(2-) | intracellular | 2.7.8.5 | AciX9_3033 or AciX9_3687 or AciX9_3718 | -

Genes: AciX9_1176, AciX9_1058, AciX9_2815, AciX9_3777, AciX9_1033, AciX9_3458, AciX9_0169, AciX9_0494, AciX9_1765, AciX9_0044, AciX9_1032, AciX9_1662, AciX9_3556, AciX9_3557, AciX9_1037, AciX9_1098, AciX9_1175, AciX9_3033, AciX9_3687, AciX9_3718